A KEGG organism pathway
Organism: Wolbachia endosymbiont of Drosophila ananassae (Prokaryotes > Bacteria > Alphaproteobacteria > Wolbachia)
Genes are placed on KEGG's reference pathway by orthology. The organism may not use every step.

Reaction sequence 1 (genes listed for only part of it):
1. D-Glyceraldehyde 3-phosphate + Pyruvate <=> 1-Deoxy-D-xylulose 5-phosphate. Reaction R05636. No gene is listed for this step.
2. 1-Deoxy-D-xylulose 5-phosphate => 2-C-Methyl-D-erythritol 4-phosphate. 2-C-Methyl-D-erythritol 4-phosphate + NADP+ <=> 1-Deoxy-D-xylulose 5-phosphate + NADPH + H+ (R05688, EC 1.1.1.267). Catalysed by 1-deoxy-D-xylulose-5-phosphate reductoisomerase: dxr (EA652_0938).
3. 2-C-Methyl-D-erythritol 4-phosphate => 4-(Cytidine 5'-diphospho)-2-C-methyl-D-erythritol. 2-C-Methyl-D-erythritol 4-phosphate + CTP <=> 4-(Cytidine 5'-diphospho)-2-C-methyl-D-erythritol + Diphosphate (R05633, EC 2.7.7.60). Catalysed by 2-C-methyl-D-erythritol 4-phosphate cytidylyltransferase / 2-C-methyl-D-erythritol 2,4-cyclodiphosphate synthase: ispF (EA652_0989).
4. 4-(Cytidine 5'-diphospho)-2-C-methyl-D-erythritol => 2-Phospho-4-(cytidine 5'-diphospho)-2-C-methyl-D-erythritol. 4-(Cytidine 5'-diphospho)-2-C-methyl-D-erythritol + ATP <=> 2-Phospho-4-(cytidine 5'-diphospho)-2-C-methyl-D-erythritol + ADP (R05634, EC 2.7.1.148). Catalysed by 4-diphosphocytidyl-2-C-methyl-D-erythritol kinase: ispE (EA652_0434).
5. 2-Phospho-4-(cytidine 5'-diphospho)-2-C-methyl-D-erythritol => 2-C-Methyl-D-erythritol 2,4-cyclodiphosphate. 2-Phospho-4-(cytidine 5'-diphospho)-2-C-methyl-D-erythritol <=> 2-C-Methyl-D-erythritol 2,4-cyclodiphosphate + CMP (R05637, EC 4.6.1.12). Catalysed by 2-C-methyl-D-erythritol 4-phosphate cytidylyltransferase / 2-C-methyl-D-erythritol 2,4-cyclodiphosphate synthase: ispF.
6. 2-C-Methyl-D-erythritol 2,4-cyclodiphosphate => 1-Hydroxy-2-methyl-2-butenyl 4-diphosphate. 2-C-Methyl-D-erythritol 2,4-cyclodiphosphate + 2 Reduced ferredoxin <=> 1-Hydroxy-2-methyl-2-butenyl 4-diphosphate + H2O + 2 Oxidized ferredoxin (R08689, EC 1.17.7.1). Catalysed by (E)-4-hydroxy-3-methylbut-2-enyl-diphosphate synthase: ispG (EA652_0127). Alternatively: 1-Hydroxy-2-methyl-2-butenyl 4-diphosphate + H2O + Oxidized flavodoxin <=> 2-C-Methyl-D-erythritol 2,4-cyclodiphosphate + Reduced flavodoxin (R10859, EC 1.17.7.3). Catalysed by (E)-4-hydroxy-3-methylbut-2-enyl-diphosphate synthase: ispG.
7. 1-Hydroxy-2-methyl-2-butenyl 4-diphosphate => Isopentenyl diphosphate. 1-Hydroxy-2-methyl-2-butenyl 4-diphosphate + 2 Reduced ferredoxin + 2 H+ <=> Isopentenyl diphosphate + 2 Oxidized ferredoxin + H2O (R05884, EC 1.17.7.4). Catalysed by 4-hydroxy-3-methylbut-2-en-1-yl diphosphate reductase: ispH (EA652_1237).
8. Isopentenyl diphosphate <=> Dimethylallyl diphosphate. Reaction R01123. No gene is listed for this step.

Reaction sequence 2 (genes listed for only part of it):
1. Dimethylallyl diphosphate + Isopentenyl diphosphate => Geranyl diphosphate. Dimethylallyl diphosphate + Isopentenyl diphosphate <=> Diphosphate + Geranyl diphosphate (R01658, EC 2.5.1.1). Catalysed by farnesyl diphosphate synthase: EA652_1157.
2. Geranyl diphosphate + Isopentenyl diphosphate => trans,trans-Farnesyl diphosphate. Geranyl diphosphate + Isopentenyl diphosphate <=> Diphosphate + trans,trans-Farnesyl diphosphate (R02003, EC 2.5.1.10). Catalysed by farnesyl diphosphate synthase: EA652_1157.
3. trans,trans-Farnesyl diphosphate + Isopentenyl diphosphate => Geranylgeranyl diphosphate. Reaction R02061. No gene is listed for this step.

Further reactions:
- trans-Anhydromevalonate 5-phosphate => Isopentenyl phosphate. trans-Anhydromevalonate 5-phosphate <=> Isopentenyl phosphate + CO2 (R12895, EC 4.1.1.126). Catalysed by flavin prenyltransferase: EA652_0387.
- 1-Hydroxy-2-methyl-2-butenyl 4-diphosphate => Dimethylallyl diphosphate. Dimethylallyl diphosphate + 2 Oxidized ferredoxin + H2O <=> 1-Hydroxy-2-methyl-2-butenyl 4-diphosphate + 2 Reduced ferredoxin + 2 H+ (R08210, EC 1.17.7.4). Catalysed by 4-hydroxy-3-methylbut-2-en-1-yl diphosphate reductase: ispH.
- trans,trans-Farnesyl diphosphate => di-trans,poly-cis-Undecaprenyl diphosphate. trans,trans-Farnesyl diphosphate + 8 Isopentenyl diphosphate <=> di-trans,poly-cis-Undecaprenyl diphosphate + 8 Diphosphate (R06447, EC 2.5.1.31). Catalysed by undecaprenyl diphosphate synthase: uppS (EA652_0341).
- trans,trans-Farnesyl diphosphate => all-trans-Octaprenyl diphosphate. trans,trans-Farnesyl diphosphate + 5 Isopentenyl diphosphate <=> all-trans-Octaprenyl diphosphate + 5 Diphosphate (R09248, EC 2.5.1.90). Catalysed by octaprenyl-diphosphate synthase: EA652_0760.

Compounds on the reference map, across all species:
Pyruvate; Acetyl-CoA; D-Glyceraldehyde 3-phosphate; Isopentenyl diphosphate; Dimethylallyl diphosphate; Acetoacetyl-CoA; Geranyl diphosphate; Geranylgeranyl diphosphate; (S)-3-Hydroxy-3-methylglutaryl-CoA; (R)-Mevalonate; trans,trans-Farnesyl diphosphate; (R)-5-Phosphomevalonate; (2E,6E)-Farnesol; (R)-5-Diphosphomevalonate; all-trans-Hexaprenyl diphosphate; cis-1,4-Polyisoprene; 2-trans,6-trans-Farnesal; all-trans-Nonaprenyl diphosphate; all-trans-Octaprenyl diphosphate; all-trans-Heptaprenyl diphosphate; Protein C-terminal S-farnesyl-L-cysteine; di-trans,poly-cis-Undecaprenyl diphosphate; Protein C-terminal S-farnesyl-L-cysteine methyl ester; Phytyl diphosphate; ditrans,polycis-Polyprenyl diphosphate; Polyprenol; 2-C-Methyl-D-erythritol 4-phosphate; 4-(Cytidine 5'-diphospho)-2-C-methyl-D-erythritol; 2-Phospho-4-(cytidine 5'-diphospho)-2-C-methyl-D-erythritol; 1-Deoxy-D-xylulose 5-phosphate; 2-C-Methyl-D-erythritol 2,4-cyclodiphosphate; 1-Hydroxy-2-methyl-2-butenyl 4-diphosphate; Isoprene; 2-cis,6-trans-Farnesyl diphosphate; all-trans-Decaprenyl diphosphate; trans,octacis-Decaprenyl diphosphate; Farnesylcysteine; 2-cis,6-cis-Farnesyl diphosphate; tritrans,heptacis-Undecaprenyl diphosphate; trans,polycis-Polyprenyl diphosphate; S-Farnesyl protein; trans,trans-Farnesyl phosphate; Isopentenyl phosphate; (R)-Mevalonate 3-phosphate; (R)-Mevalonate 3,5-bisphosphate; trans-Anhydromevalonate 5-phosphate

This pathway is Terpenoid backbone biosynthesis - Wolbachia endosymbiont of Drosophila ananassae.
KEGG pathway wea00900
Class: Metabolism > Metabolism of terpenoids and polyketides

Terpenoids, also known as isoprenoids, are a large class of natural products consisting of isoprene (C5) units. There are two biosynthetic pathways, the mevalonate pathway and the non-mevalonate pathway or the MEP/DOXP pathway, for the terpenoid building blocks: isopentenyl diphosphate (IPP) and dimethylallyl diphosphate (DMAPP). The action of prenyltransferases then generates higher-order building blocks: geranyl diphosphate (GPP), farsenyl diphosphate (FPP), and geranylgeranyl diphosphate (GGPP), which are the precursors of monoterpenoids (C10), sesquiterpenoids (C15), and diterpenoids (C20), respectively. Condensation of these building blocks gives rise to the precursors of sterols (C30) and carotenoids (C40). The MEP/DOXP pathway is absent in higher animals and fungi, but in green plants the MEP/DOXP and mevalonate pathways co-exist in separate cellular compartments. The MEP/DOXP pathway, operating in the plastids, is responsible for the formation of essential oil monoterpenes and linalyl acetate, some sesquiterpenes, diterpenes, and carotenoids and phytol. The mevalonate pathway, operating in the cytosol, gives rise to triterpenes, sterols, and most sesquiterpenes.

Related pathways:
- Glycolysis / Gluconeogenesis; Ubiquinone and other terpenoid-quinone biosynthesis; Cysteine and methionine metabolism
